Cardiolipin Biosynthesis CL(8:0/12:0/22:0/24:0) (SMP0305104)

Organism: Mus musculus
Category: Metabolite Pathway / Metabolic

Description
Cardiolipin (CL) is an important component of the inner mitochondrial membrane where it constitutes about 20% of the total lipid composition. It is essential for the optimal function of numerous enzymes that are involved in mitochondrial energy metabolism (Wikipedia). Cardiolipin biosynthesis occurs mainly in the mitochondria, but there also exists an alternative synthesis route for CDP-diacylglycerol that takes place in the endoplasmic reticulum. This second route may supplement this pathway. All membrane-localized enzymes are coloured dark green in the image. First, dihydroxyacetone phosphate (or glycerone phosphate) from glycolysis is used by the cytosolic enzyme glycerol-3-phosphate dehydrogenase [NAD(+)] to synthesize sn-glycerol 3-phosphate. Second, the mitochondrial outer membrane enzyme glycerol-3-phosphate acyltransferase esterifies an acyl-group to the sn-1 position of sn-glycerol 3-phosphate to form 1-acyl-sn-glycerol 3-phosphate (lysophosphatidic acid or LPA). Third, the enzyme 1-acyl-sn-glycerol-3-phosphate acyltransferase converts LPA into phosphatidic acid (PA or 1,2-diacyl-sn-glycerol 3-phosphate) by esterifying an acyl-group to the sn-2 position of the glycerol backbone. PA is then transferred to the inner mitochondrial membrane to continue cardiolipin synthesis. Fourth, magnesium-dependent phosphatidate cytidylyltransferase catalyzes the conversion of PA into CDP-diacylglycerol. Fifth, CDP-diacylglycerol--glycerol-3-phosphate 3-phosphatidyltransferase synthesizes phosphatidylglycerophosphate (PGP). Sixth, phosphatidylglycerophosphatase and protein-tyrosine phosphatase dephosphorylates PGP to form phosphatidylglycerol (PG). Last, cardiolipin synthase catalyzes the synthesis of cardiolipin by transferring a phosphatidyl group from a second CDP-diacylglycerol to PG. It requires a divalent metal cation cofactor.

References
PMID 3027100, PMID 3755721, PMID 3015943, PMID 1721057, PMID 16682971, PMID 16141072